One subsystem of AGORA2 Acinetobacter baumannii IS 235, a genome-scale metabolic model of Acinetobacter baumannii IS 235, version 2.01: 24 reactions and 22 genes.

- chorismate + L-glutamine => 4-amino-4-deoxychorismate + L-glutamate in the cytosol. 4-amino-4-deoxychorismate synthase (EC 2.6.1.85), encoded by 903905.3.920_21.peg or 903905.3.936_22.peg. MetaNetX MNXR30623.
- 4-amino-4-deoxychorismate => 4-Aminobenzoate + H+ + Pyruvate in the cytosol. 4-aminobenzoate synthase (EC 4.1.3.38), encoded by 903905.3.2472.peg. MetaNetX MNXR467.
- 2-Amino-4-hydroxy-6-hydroxymethyl-7,8-dihydropteridine + 4-Aminobenzoate => Dihydropteroate + H2O in the cytosol. dihydropteroate synthase (EC 2.5.1.15), encoded by ACINIS235_RS13950. MetaNetX MNXR1587.
- ATP + Dihydropteroate + L-glutamate => ADP + 7,8-Dihydrofolate + H+ + phosphate in the cytosol. dihydrofolate synthase (EC 6.3.2.12), encoded by 903905.3.1716_11_19.peg. MetaNetX MNXR32670.
- 7,8-Dihydrofolate + NADP+ <=> Folate + NADPH in the cytosol. dihydrofolate reductase (EC 1.5.1.3), encoded by ACINIS235_RS11895 or ACINIS235_RS16195. MetaNetX MNXR2269.
- 7,8-Dihydrofolate + H+ + NADPH <=> NADP+ + 5,6,7,8-Tetrahydrofolate in the cytosol. Dihydrofolate Reductase (EC 1.5.1.3), encoded by 903905.3.1404_12.peg or 903905.3.2302_12.peg. Rhea 15012; KEGG R00939; MetaNetX MNXR97401.
- ATP + L-glutamate + 5,6,7,8-Tetrahydrofolate => ADP + H+ + phosphate + Tetrahydrofolyl-[Glu](2) in the cytosol. TetrahydrofolateL-glutamate gamma-ligase (ADP-forming) (EC 6.3.2.17), encoded by 903905.3.1716_11_19.peg. MetaNetX MNXR82872.
- 2-Amino-4-hydroxy-6-hydroxymethyl-7,8-dihydropteridine diphosphate + 4-Aminobenzoate => Dihydropteroate + Diphosphate in the cytosol. dihydropteroate synthase (EC 2.5.1.15), encoded by 903905.3.1832.peg. MetaNetX MNXR69004.
- 10-Formyltetrahydrofolate + ATP + 4 L-glutamate => 10-formyltetrahydrofolate-[Glu](5) + ADP + 3 H2O + H+ + phosphate in the cytosol. Folylpolyglutamate Synthetase (10Fthf) (EC 6.3.2.17), encoded by ACINIS235_RS13370 and ACINIS235_RS13370. MetaNetX MNXR81305.
- 7,8-dihydroneopterin 3-triphosphate(4-) + 3 H2O => Dihydroneopterin + 2 H+ + 3 phosphate in the cytosol. alkaline phosphatase (Dihydroneopterin) (EC 3.1.3.1), encoded by ACINIS235_RS11930. MetaNetX MNXR603.
- Dihydroneopterin => 2-Amino-4-hydroxy-6-hydroxymethyl-7,8-dihydropteridine + glycolaldehyde in the cytosol. dihydroneopterin aldolase (EC 4.1.2.25), encoded by 903905.3.2933_7.peg. MetaNetX MNXR1567.
- 2-Amino-4-hydroxy-6-hydroxymethyl-7,8-dihydropteridine + ATP => 2-Amino-4-hydroxy-6-hydroxymethyl-7,8-dihydropteridine diphosphate + AMP + H+ in the cytosol. 2-amino-4-hydroxy-6-hydroxymethyldihydropteridine diphosphokinase (EC 2.7.6.3), encoded by 903905.3.1532.peg or 903905.3.2932.peg. MetaNetX MNXR55638.
- meso-2,6-Diaminoheptanedioate + H2O + NADP+ <=> H+ + L-2-Amino-6-oxopimelate + NADPH + Ammonium in the cytosol. Meso-diaminopimelate D-dehydrogenase (EC 1.4.1.16), encoded by 903905.3.3630.peg. MetaNetX MNXR93769.
- 7,8-dihydroneopterin 3-triphosphate(4-) + H2O => Dihydroneopterin monophosphate + H+ + Diphosphate in the cytosol. Dihydroneopterin triphosphate pyrophosphatase (EC 3.6.1.-), no gene assigned. MetaNetX MNXR1717.
- Dihydroneopterin monophosphate + H2O => Dihydroneopterin + phosphate in the cytosol. Dihydroneopterin monophosphate dephosphorylase (EC 3.6.1.-), no gene assigned. MetaNetX MNXR1716.
- 5-formyltetrahydrofolate(2-) + ATP => ADP + 5,10-Methenyltetrahydrofolate + phosphate in the cytosol. 5-Formethyltetrahydrofolate Cyclo-Ligase (EC 6.3.3.2), encoded by ACINIS235_RS14765. Rhea 10491; KEGG R02301; MetaNetX MNXR99668.
- H2O + 5,10-Methenyltetrahydrofolate <=> 10-Formyltetrahydrofolate + H+ in the cytosol. Methenyltetrahydrofolate Cyclohydrolase (EC 3.5.4.9), encoded by ACINIS235_RS13915 and ACINIS235_RS13915. Rhea 23703; KEGG R01655; MetaNetX MNXR101748.
- 10-Formyltetrahydrofolate + H2O => Formate + H+ + 5,6,7,8-Tetrahydrofolate in the cytosol. formyltetrahydrofolate deformylase (EC 3.5.1.10), encoded by ACINIS235_RS11865. MetaNetX MNXR2317.
- 5,10-Methylenetetrahydrofolate + NADP+ <=> 5,10-Methenyltetrahydrofolate + NADPH in the cytosol. Methylenetetrahydrofolate Dehydrogenase (NADP) (EC 1.5.1.5), encoded by ACINIS235_RS13915 and ACINIS235_RS13915. Rhea 22815; KEGG R01220; MetaNetX MNXR101749.
- 5-Methyltetrahydrofolate + NADP+ <=> 2 H+ + 5,10-Methylenetetrahydrofolate + NADPH in the cytosol. methylenetetrahydrofolate reductase NADPH2 (EC 1.5.1.20), encoded by ACINIS235_RS16495 or ACINIS235_RS05500. MetaNetX MNXR3645.
- GTP + H2O => Formamidopyrimidine nucleoside triphosphate in the cytosol. GTP 7, 8-8, 9-Dihydrolase (EC 3.5.4.16), encoded by ACINIS235_RS09395. MetaNetX MNXR2834.
- Formamidopyrimidine nucleoside triphosphate + H2O => 2,5-Diaminopyrimidine nucleoside triphosphate + Formate + H+ in the cytosol. Formamidopyrimidine Nucleoside Triphosphate 7, 8-8, 9-Dihydrolase (EC 3.5.4.16), encoded by ACINIS235_RS09395. MetaNetX MNXR85297.
- 2,5-Diaminopyrimidine nucleoside triphosphate => 2,5-Diamino-6-(5-triphosphoryl-3,4-trihydroxy-2-oxopentyl)- amino-4-oxopyrimidine in the cytosol. GTP 7, 8-8, 9-Dihydrolase (EC 3.5.4.16), encoded by ACINIS235_RS09395. MetaNetX MNXR74388.
- 7,8-dihydroneopterin 3-triphosphate(4-) + H2O => 2,5-Diamino-6-(5-triphosphoryl-3,4-trihydroxy-2-oxopentyl)- amino-4-oxopyrimidine in the cytosol. 2-Amino-4-Hydroxy-6- (Erythro-1, 2, 3-Trihydroxypropyl) Dihydropteridine Triphosphate 7, 8-8, 9-Dihydrolase (EC 3.5.4.16), encoded by ACINIS235_RS09395. MetaNetX MNXR74304.

Subsystem: Folate metabolism